Diaphorobacter-nitroreducens (paromita98/RECONSTRUCTION-OF-GENOME-SCALE-METABOLIC-MODEL): L-cysteine biosynthesis IX (Trichomonas vaginalis)
Organism: Diaphorobacter nitroreducens
4 reactions and 4 genes.

- O-Acetyl-L-serine + H2S => Acetate + L-Cysteine in the cytosol. O3-acetyl-L-serine:hydrogen-sulfide 2-amino-2-carboxyethyltransferase (EC 2.5.1.47), encoded by NZ_CP016278_1_3794515_3793619 or NZ_CP016278_1_391593_392096.
- NAD + 3-Phosphoglycerate <=> H+ + NADH + 3-Phosphonooxypyruvate in the cytosol. 3-Phospho-D-glycerate:NAD+ 2-oxidoreductase (EC 1.1.1.95), encoded by NZ_CP016278_1_2350828_2349602.
- 2-Oxoglutarate + phosphoserine <=> L-Glutamate + 3-Phosphonooxypyruvate in the cytosol. 3-Phosphoserine:2-oxoglutarate aminotransferase (EC 2.6.1.52), encoded by NZ_CP016278_1_1546748_1547848.
- 2-Oxoglutarate + 4-(Phosphonooxy)-threonine <=> L-Glutamate + 2-Oxo-3-hydroxy-4-phosphobutanoate in the cytosol. O-Phospho-4-hydroxy-L-threonine:2-oxoglutarate aminotransferase (EC 2.6.1.52), encoded by NZ_CP016278_1_1546748_1547848.

Genes: NZ_CP016278_1_3794515_3793619, NZ_CP016278_1_391593_392096, NZ_CP016278_1_2350828_2349602, NZ_CP016278_1_1546748_1547848